230658.4 (emmamglass/ProbioticsAndWomensHealth): Glycine, serine and threonine metabolism
Organism: Paraeggerthella hongkongensis
19 reactions and 25 genes.
The model file names no subsystems; reactions are grouped by the subsystem or pathway that their identifiers have in BiGG, VMH, KEGG or MetaCyc, so a group may be only a fragment of its pathway.
The model names genes by KEGG entries, such as mey:TM49_10610. These are probably homologs, not this organism's own genes.

1. Creatine amidinohydrolase (rxn01142_c), EC 3.5.3.3
   Creatine + H2O -> Urea + Sarcosine  (cytosol)
   Genes: mey:TM49_10610 or djj:COP05_06865 or apm:HIMB5_00002710

2. L-O-Phosphoserine phosphohydrolase (rxn30983_c), EC 3.1.3.3
   phosphoserine + H2O -> Phosphate + L-Serine  (cytosol)
   Genes: ele:Elen_1446 or pcat:Pcatena_05720 or afg:AFULGI_00024080

3. 5,10-Methylenetetrahydrofolate:glycine hydroxymethyltransferase (rxn38130_c), EC 2.1.2.1
   L-Serine + Tetrahydrofolate <-> Glycine + 5-10-Methylenetetrahydrofolate + H2O  (cytosol)
   Genes: ele:Elen_1035 or fnc:HMPREF0946_01282

4. Arginine-Glycine Transamidinase (rxn19855_c), EC 2.1.4.1
   Glycine + L-Arginine <-> Glycocyamine + Ornithine  (cytosol)
   Genes: eyy:EGYY_01720 or ele:Elen_0143

5. Rxn0-5234.M.Chlamyexp.L-Allo-Threonine (rxn38981_c), EC 4.1.2.48, 4.1.2.49, 4.1.2.5
   L-Allothreonine <-> Glycine + Acetaldehyde  (cytosol)
   Genes: ele:Elen_2927

6. Threonine Aldolase (rxn35214_c), EC 4.1.2.5
   L-Threonine <-> Glycine + Acetaldehyde  (cytosol)
   Genes: ele:Elen_2927

7. L-Serine Ammonia-Lyase (rxn32961_c), EC 4.2.1.13, 4.3.1.17, 4.3.1.19
   L-Serine -> NH3 + Pyruvate  (cytosol)
   Genes: ele:Elen_0952

8. Tryptophan Synthase (rxn33994_c), EC 4.2.1.20
   L-Serine + Indoleglycerol phosphate <-> H2O + L-Tryptophan + Glyceraldehyde3-phosphate  (cytosol)
   Genes: ele:Elen_1225

9. ATP:L-homoserine O-phosphotransferase (rxn38153_c), EC 2.7.1.39
   L-Homoserine + ATP -> O-Phospho-L-homoserine + ADP + H+  (cytosol)
   Genes: ele:Elen_1446

10. O-Phospho-L-homoserine phospho-lyase (adding water) (rxn31088_c), EC 4.2.3.1, 4.2.99.2
   H2O + O-Phospho-L-homoserine -> Phosphate + L-Threonine  (cytosol)
   Genes: ele:Elen_0567

11. D-Glycerate Dehydrogenase (rxn27943_c), EC 1.1.1.26, 1.1.1.29, 1.1.1.81
   NAD + Glycerate <-> Hydroxypyruvate + NADH + H+  (cytosol)
   Genes: ele:Elen_2705

12. Phosphoglycerate Dehydrogenase (rxn31801_c), EC 1.1.1.95
   3-Phosphoglycerate + NAD <-> 3-Phosphonooxypyruvate + NADH + H+  (cytosol)
   Genes: ele:Elen_0965 or ele:Elen_1873 or aeq:AEQU_0546

13. 3Php Transaminase (rxn20630_c), EC 2.6.1.52
   2-Oxoglutarate + phosphoserine <-> L-Glutamate + 3-Phosphonooxypyruvate  (cytosol)
   Genes: ele:Elen_1324

14. L-2,4-diaminobutyrate:2-oxoglutarate 4-aminotransferase (rxn04786_c), EC 2.6.1.-, 2.6.1.76
   L-Aspartate4-semialdehyde + L-Glutamate <-> L-2,4-Diaminobutyrate + 2-Oxoglutarate  (cytosol)
   Genes: scu:SCE1572_25070

15. N2-acetyl-L-2,4-diaminobutanoate amidohydrolase (rxn16642_c), EC 3.5.1.-, 3.5.1.125
   (2S)-2-acetamido-4-aminobutanoate + H2O <-> Acetate + L-2,4-Diaminobutyrate  (cytosol)
   Genes: daa:AKL17_0185

16. Aspartate Kinase (rxn27724_c), EC 2.7.2.4
   ATP + L-Aspartate <-> 4-Phospho-L-aspartate + ADP  (cytosol)
   Genes: ele:Elen_2702

17. Aspartate-Semialdehyde Dehydrogenase (rxn33374_c), EC 1.2.1.11
   NADPH + H+ + 4-Phospho-L-aspartate <-> NADP + Phosphate + L-Aspartate4-semialdehyde  (cytosol)
   Genes: kci:CKCE_0405 or eyy:EGYY_05630

18. Homoserine Dehydrogenase (rxn27933_c), EC 1.1.1.3
   NAD + L-Homoserine <-> NADH + H+ + L-Aspartate4-semialdehyde  (cytosol)
   Genes: ele:Elen_0280

19. Homoserine Dehydrogenase (rxn27932_c), EC 1.1.1.3
   NADP + L-Homoserine <-> NADPH + H+ + L-Aspartate4-semialdehyde  (cytosol)
   Genes: ele:Elen_0280